Pathway: Degradation of aromatic compounds - Lacticaseibacillus paracasei ATCC 334
KEGG pathway lca01220
Organism: Lacticaseibacillus paracasei ATCC 334 (Prokaryotes > Bacteria > Bacilli > Lacticaseibacillus)
Projected from a reference pathway through KEGG orthologs, so not all of it need apply to this organism.
Only part of this genome's gene assignments is listed here.
Class: Pathway map

[Reactions]
* Catechol => 2-Hydroxymuconate semialdehyde. Catechol + Oxygen <=> 2-Hydroxymuconate semialdehyde (R00816, EC 1.13.11.2). Catalysed by catechol 2,3-dioxygenase: LSEI_1151.
* 2-Hydroxymuconate <=> gamma-Oxalocrotonate (R03966, EC 5.3.2.6). Catalysed by 4-oxalocrotonate tautomerase: LSEI_1498.
* Acetaldehyde => Acetyl-CoA. Acetaldehyde + CoA + NAD+ <=> Acetyl-CoA + NADH + H+ (R00228, EC 1.2.1.10). Catalysed by acetaldehyde dehydrogenase / alcohol dehydrogenase: LSEI_0775.
* 4-Methylcatechol => 2-Hydroxy-5-methyl-cis,cis-muconic semialdehyde. 4-Methylcatechol + Oxygen <=> 2-Hydroxy-5-methyl-cis,cis-muconic semialdehyde (R05295, EC 1.13.11.2). Catalysed by catechol 2,3-dioxygenase: LSEI_1151.
* 2-Hydroxy-5-methyl-cis,cis-muconate <=> 2-Oxo-5-methyl-cis-muconate (R05389, EC 5.3.2.6). Catalysed by 4-oxalocrotonate tautomerase: LSEI_1498.
* 2-Carboxy-2,5-dihydro-5-oxofuran-2-acetate => 2-Oxo-2,3-dihydrofuran-5-acetate. 2-Carboxy-2,5-dihydro-5-oxofuran-2-acetate <=> 2-Oxo-2,3-dihydrofuran-5-acetate + CO2 (R03470, EC 4.1.1.44). Catalysed by 4-carboxymuconolactone decarboxylase: LSEI_1214.
* 2,3-Dihydroxytoluene => 2-Hydroxy-6-keto-2,4-heptadienoate. 2,3-Dihydroxytoluene + Oxygen <=> 2-Hydroxy-6-keto-2,4-heptadienoate (R04089, EC 1.13.11.2). Catalysed by catechol 2,3-dioxygenase: LSEI_1151.
* 3-Vinylcatechol => 2-Hydroxy-6-oxoocta-2,4,7-trienoate. 3-Vinylcatechol + Oxygen <=> 2-Hydroxy-6-oxoocta-2,4,7-trienoate (R05404, EC 1.13.11.2). Catalysed by catechol 2,3-dioxygenase: LSEI_1151.
* 1-Hydroxymethylnaphthalene => 1-Naphthaldehyde. 1-Hydroxymethylnaphthalene + NAD+ <=> 1-Naphthaldehyde + NADH + H+ (R06917, EC 1.1.1.1). Catalysed by acetaldehyde dehydrogenase / alcohol dehydrogenase: LSEI_0775.
* (2-Naphthyl)methanol => 2-Naphthaldehyde. (2-Naphthyl)methanol + NAD+ <=> 2-Naphthaldehyde + NADH + H+ (R06927, EC 1.1.1.1). Catalysed by acetaldehyde dehydrogenase / alcohol dehydrogenase: LSEI_0775.
